# Metabolic pathways - Aminobacter niigataensis (part 9 of 9)
KEGG pathway anj01100
Organism: Aminobacter niigataensis (Prokaryotes > Bacteria > Alphaproteobacteria > Aminobacter)
The steps and any description are KEGG's general ones. This genome's genes are matched to them by orthology.

Further reactions
* D-Glucosamine <=> D-Glucosamine 6-phosphate. ATP + D-Glucosamine <=> ADP + D-Glucosamine 6-phosphate (R01961, EC 2.7.1.8). Catalysed by glucosamine kinase: AMD1_0364.
* O-Acetyl-L-homoserine <=> L-Homocysteine. O-Acetyl-L-homoserine + Thiosulfate + Thioredoxin + H+ <=> L-Homocysteine + Sulfite + Thioredoxin disulfide + Acetate (R02026). Catalysed by cystathionine gamma-synthase: metB; O-acetylhomoserine (thiol)-lyase: metY.
* Imidazole-4-acetaldehyde <=> Imidazole-4-acetate. Imidazole-4-acetaldehyde + NAD+ + H2O <=> Imidazole-4-acetate + NADH + H+ (R04065, EC 1.2.1.3). Catalysed by aldehyde dehydrogenase (NAD+): aldA, dhaS, ald.
* N-Methylhistamine <=> Methylimidazole acetaldehyde. N-Methylhistamine + H2O + Oxygen <=> Methylimidazole acetaldehyde + Ammonia + Hydrogen peroxide (R04674, EC 1.4.3.4). Catalysed by monoamine oxidase: puo, AMD1_2957.
* Mannitol <=> D-Mannitol 1-phosphate. D-Mannitol 1-phosphate + H2O <=> Mannitol + Orthophosphate (R02167, EC 3.1.3.22). Catalysed by mannitol-1-/sugar-/sorbitol-6-phosphatase: AMD1_2873.
* Nicotinamide-beta-riboside <=> Nicotinamide. Nicotinamide-beta-riboside + Orthophosphate <=> Nicotinamide + alpha-D-Ribose 1-phosphate (R02294, EC 2.4.2.1). Catalysed by purine-nucleoside phosphorylase: punA; purine-nucleoside phosphorylase: deoD.
* Nicotinamide-beta-riboside <=> Nicotinamide D-ribonucleotide. Nicotinamide D-ribonucleotide + H2O <=> Nicotinamide-beta-riboside + Orthophosphate (R02323, EC 3.1.3.5). Catalysed by 5'/3'-nucleotidase: surE; 5'-nucleotidase / UDP-sugar diphosphatase: AMD1_2031.
* Nicotinamide D-ribonucleotide <=> NAD+. NAD+ + H2O <=> AMP + Nicotinamide D-ribonucleotide (R00103, EC 3.6.1.22, 3.6.1.9). Catalysed by NAD+ diphosphatase: AMD1_5125; nucleoside triphosphate diphosphatase: mazG.
* Nicotinamide D-ribonucleotide <=> NAD+. ATP + Nicotinamide D-ribonucleotide <=> Diphosphate + NAD+ (R00137, EC 2.7.7.18). Catalysed by nicotinate-nucleotide adenylyltransferase: nadD.
* Nicotinamide D-ribonucleotide <=> Nicotinate D-ribonucleotide. Nicotinamide D-ribonucleotide + H2O <=> Nicotinate D-ribonucleotide + Ammonia (R02322, EC 3.5.1.42). Catalysed by nicotinamide-nucleotide amidase: AMD1_3325.
* L-Rhamnose <=> L-Rhamnulose (R02437, EC 5.3.1.14). Catalysed by L-rhamnose isomerase / sugar isomerase: rhaA (AMD1_PA0233).
* 2,4-Diketo-3-deoxy-L-fuconate <=> (S)-Lactate. 2,4-Diketo-3-deoxy-L-fuconate + H2O <=> (S)-Lactate + Pyruvate (R10691, EC 3.7.1.26). Catalysed by 2,4-didehydro-3-deoxy-L-rhamnonate hydrolase: AMD1_0990.
* Deoxycytidine <=> Deoxyuridine. Deoxycytidine + H2O <=> Deoxyuridine + Ammonia (R02485, EC 3.5.4.5). Catalysed by cytidine deaminase: cdd.
* Deoxyuridine <=> dUMP. ATP + Deoxyuridine <=> ADP + dUMP (R02099, EC 2.7.1.21). Catalysed by thymidine kinase: tdk.
* Deoxyuridine <=> dUMP. dUMP + H2O <=> Deoxyuridine + Orthophosphate (R02102, EC 3.1.3.5, 3.1.3.89). Catalysed by 5'/3'-nucleotidase: surE; 5'-nucleotidase: AMD1_4280; 5'-nucleotidase / UDP-sugar diphosphatase: AMD1_2031.
* Deoxyuridine <=> Uracil. Deoxyuridine + Orthophosphate <=> Uracil + 2-Deoxy-D-ribose 1-phosphate (R02484, EC 2.4.2.4, 2.4.2.1). Catalysed by thymidine phosphorylase: deoA; purine-nucleoside phosphorylase: punA; purine-nucleoside phosphorylase: deoD.
* (R)-Lactaldehyde <=> Methylglyoxal. (R)-Lactaldehyde + NAD+ <=> Methylglyoxal + NADH + H+ (R02527, EC 1.1.1.79). Catalysed by glyoxylate/hydroxypyruvate reductase: AMD1_5138, AMD1_PA0100.
* (R)-S-Lactoylglutathione <=> Methylglyoxal. (R)-S-Lactoylglutathione <=> Glutathione + Methylglyoxal (R02530, EC 4.4.1.5). Catalysed by lactoylglutathione lyase: AMD1_3343, gloA (AMD1_3811).
* beta-D-Fructose 6-phosphate <=> alpha-D-Glucose 6-phosphate. alpha-D-Glucose 6-phosphate <=> beta-D-Fructose 6-phosphate (R02740, EC 5.3.1.9). Catalysed by glucose-6-phosphate isomerase: pgi.
* 2-Deoxy-D-ribose 1-phosphate <=> 2-Deoxy-D-ribose 5-phosphate (R02749, EC 5.4.2.7). Catalysed by phosphopentomutase: deoB.
* 2-Deoxy-D-ribose 5-phosphate <=> D-Glyceraldehyde 3-phosphate. 2-Deoxy-D-ribose 5-phosphate <=> D-Glyceraldehyde 3-phosphate + Acetaldehyde (R01066, EC 4.1.2.4). Catalysed by deoxyribose-phosphate aldolase: AMD1_0353.
* 2-Deoxy-D-ribose 5-phosphate <=> Deoxyribose. 2-Deoxy-D-ribose 5-phosphate + ADP <=> Deoxyribose + ATP (R02750, EC 2.7.1.15). Catalysed by ribokinase: rbsK.
* 3-Oxoacyl-[acyl-carrier protein] <=> (3R)-3-Hydroxyacyl-[acyl-carrier protein]. (3R)-3-Hydroxyacyl-[acyl-carrier protein] + NADP+ <=> 3-Oxoacyl-[acyl-carrier protein] + NADPH + H+ (R02767, EC 1.1.1.100). Catalysed by 3-oxoacyl-[acyl-carrier protein] reductase: fabG, tsaC.
* (3R)-3-Hydroxyacyl-[acyl-carrier protein] <=> trans-2,3-Dehydroacyl-[acyl-carrier protein]. (3R)-3-Hydroxyacyl-[acyl-carrier protein] <=> trans-2,3-Dehydroacyl-[acyl-carrier protein] + H2O (R10208, EC 4.2.1.59). Catalysed by 3-hydroxyacyl-[acyl-carrier protein] dehydratase / trans-2-decenoyl-[acyl-carrier protein] isomerase: fabA; 3-hydroxyacyl-[acyl-carrier-protein] dehydratase: fabZ.
* UDP-N-acetylmuramoyl-L-alanine <=> UDP-N-acetylmuramoyl-L-alanyl-D-glutamate. ATP + UDP-N-acetylmuramoyl-L-alanine + D-Glutamate <=> ADP + Orthophosphate + UDP-N-acetylmuramoyl-L-alanyl-D-glutamate (R02783, EC 6.3.2.9). Catalysed by UDP-N-acetylmuramoylalanine--D-glutamate ligase: murD (AMD1_2704).
* UDP-N-acetylmuramoyl-L-alanyl-gamma-D-glutamyl-L-lysine <=> UDPMurNAc(oyl-L-Ala-D-gamma-Glu-L-Lys-D-Ala-D-Ala). ATP + UDP-N-acetylmuramoyl-L-alanyl-gamma-D-glutamyl-L-lysine + D-Alanyl-D-alanine <=> ADP + Orthophosphate + UDPMurNAc(oyl-L-Ala-D-gamma-Glu-L-Lys-D-Ala-D-Ala) (R04573, EC 6.3.2.10). Catalysed by UDP-N-acetylmuramoyl-tripeptide--D-alanyl-D-alanine ligase: murF.
* UDPMurNAc(oyl-L-Ala-D-gamma-Glu-L-Lys-D-Ala-D-Ala) <=> MurAc(oyl-L-Ala-D-gamma-Glu-L-Lys-D-Ala-D-Ala)-diphospho-undecaprenol. UDPMurNAc(oyl-L-Ala-D-gamma-Glu-L-Lys-D-Ala-D-Ala) + di-trans,poly-cis-Undecaprenyl phosphate <=> UMP + MurAc(oyl-L-Ala-D-gamma-Glu-L-Lys-D-Ala-D-Ala)-diphospho-undecaprenol (R05629, EC 2.7.8.13). Catalysed by phospho-N-acetylmuramoyl-pentapeptide-transferase: mraY.
* MurAc(oyl-L-Ala-D-gamma-Glu-L-Lys-D-Ala-D-Ala)-diphospho-undecaprenol <=> Undecaprenyl-diphospho-N-acetylmuramoyl-(N-acetylglucosamine)-L-alanyl-gamma-D-glutamyl-L-lysyl-D-alanyl-D-alanine. MurAc(oyl-L-Ala-D-gamma-Glu-L-Lys-D-Ala-D-Ala)-diphospho-undecaprenol + UDP-N-acetyl-alpha-D-glucosamine <=> Undecaprenyl-diphospho-N-acetylmuramoyl-(N-acetylglucosamine)-L-alanyl-gamma-D-glutamyl-L-lysyl-D-alanyl-D-alanine + UDP (R05662, EC 2.4.1.227). Catalysed by UDP-N-acetylglucosamine--N-acetylmuramyl-(pentapeptide) pyrophosphoryl-undecaprenol N-acetylglucosamine transferase: murG.
* XTP <=> Xanthosine 5'-phosphate. XTP + H2O <=> Xanthosine 5'-phosphate + Diphosphate (R02720, EC 3.6.1.66). Catalysed by XTP/dITP diphosphohydrolase: AMD1_0105.
* 5-Hydroxyindoleacetaldehyde <=> Serotonin. Serotonin + H2O + Oxygen <=> 5-Hydroxyindoleacetaldehyde + Ammonia + Hydrogen peroxide (R02908, EC 1.4.3.4). Catalysed by monoamine oxidase: puo, AMD1_2957.
* Pantetheine <=> Pantetheine 4'-phosphate. ATP + Pantetheine <=> ADP + Pantetheine 4'-phosphate (R02971, EC 2.7.1.33). Catalysed by type I pantothenate kinase: coaA.
* UDP-N-acetylmuramoyl-L-alanine <=> UDP-N-acetylmuramate. ATP + UDP-N-acetylmuramate + L-Alanine <=> ADP + Orthophosphate + UDP-N-acetylmuramoyl-L-alanine (R03193, EC 6.3.2.8). Catalysed by UDP-N-acetylmuramate--alanine ligase: murC (AMD1_2707).
* O-Acetyl-L-homoserine <=> L-Cystathionine. O-Acetyl-L-homoserine + L-Cysteine <=> L-Cystathionine + Acetate (R03217, EC 2.5.1.48). Catalysed by cystathionine gamma-synthase: metB.
* 4-Trimethylammoniobutanal <=> 4-Trimethylammoniobutanoate. 4-Trimethylammoniobutanal + NAD+ + H2O <=> 4-Trimethylammoniobutanoate + NADH + H+ (R03283, EC 1.2.1.3). Catalysed by aldehyde dehydrogenase (NAD+): aldA, dhaS, ald.
* 3-Hydroxyphenylacetate <=> 3,4-Dihydroxyphenylacetate. 3-Hydroxyphenylacetate + Oxygen + NADH + H+ <=> 3,4-Dihydroxyphenylacetate + NAD+ + H2O (R03299, EC 1.14.14.9). Catalysed by 4-hydroxyphenylacetate 3-monooxygenase: AMD1_PA0089.
* 2-Carboxy-2,5-dihydro-5-oxofuran-2-acetate <=> 3-Carboxy-cis,cis-muconate (R03307, EC 5.5.1.2). Catalysed by 3-carboxy-cis,cis-muconate cycloisomerase: AMD1_0474.
* 3-Carboxy-cis,cis-muconate <=> 3,4-Dihydroxybenzoate. 3,4-Dihydroxybenzoate + Oxygen <=> 3-Carboxy-cis,cis-muconate (R01631, EC 1.13.11.3). Catalysed by protocatechuate 3,4-dioxygenase, alpha subunit: pcaG (AMD1_0475); protocatechuate 3,4-dioxygenase, beta subunit: pcaH (AMD1_0476).
* 2-Carboxy-2,5-dihydro-5-oxofuran-2-acetate <=> 2-Oxo-2,3-dihydrofuran-5-acetate. 2-Carboxy-2,5-dihydro-5-oxofuran-2-acetate <=> 2-Oxo-2,3-dihydrofuran-5-acetate + CO2 (R03470, EC 4.1.1.44). Catalysed by 4-carboxymuconolactone decarboxylase: pcaC (AMD1_0477), AMD1_1837, AMD1_1854.
* 2',3'-Cyclic AMP <=> 3'-AMP. 2',3'-Cyclic AMP + H2O <=> 3'-AMP (R03537, EC 3.1.4.16). Catalysed by 2',3'-cyclic-nucleotide 2'-phosphodiesterase / 3'-nucleotidase: AMD1_3583; 2',3'-cyclic-nucleotide 2'-phosphodiesterase: ymdB (AMD1_1445).
* 3'-AMP <=> Adenosine. 3'-AMP + H2O <=> Adenosine + Orthophosphate (R01562, EC 3.1.3.6). Catalysed by 2',3'-cyclic-nucleotide 2'-phosphodiesterase / 3'-nucleotidase: AMD1_3583; 5'/3'-nucleotidase: surE.
* 2',3'-Cyclic UMP <=> 3'-UMP. 2',3'-Cyclic UMP + H2O <=> 3'-UMP (R03538, EC 3.1.4.16). Catalysed by 2',3'-cyclic-nucleotide 2'-phosphodiesterase / 3'-nucleotidase: AMD1_3583; 2',3'-cyclic-nucleotide 2'-phosphodiesterase: ymdB.
* 3'-UMP <=> Uridine. 3'-UMP + H2O <=> Uridine + Orthophosphate (R01877, EC 3.1.3.6). Catalysed by 2',3'-cyclic-nucleotide 2'-phosphodiesterase / 3'-nucleotidase: AMD1_3583; 5'/3'-nucleotidase: surE.
* Carbamate <=> Carbamoyl phosphate. ATP + Carbamate <=> ADP + Carbamoyl phosphate (R01395, EC 2.7.2.2, 6.3.5.5). Catalysed by carbamate kinase: arcC; carbamoyl-phosphate synthase large subunit: carB; carbamoyl-phosphate synthase small subunit: carA.
* L-Selenocysteine <=> L-Alanine + Hydrogen selenide. L-Selenocysteine + Reduced acceptor <=> Hydrogen selenide + L-Alanine + Acceptor (R03599, EC 4.4.1.16). Catalysed by cysteine desulfurase / selenocysteine lyase: sufS (AMD1_3883).
* 2-Dehydro-3-deoxy-L-fuconate <=> L-Fuconate. L-Fuconate <=> 2-Dehydro-3-deoxy-L-fuconate + H2O (R03688, EC 4.2.1.68). Catalysed by L-fuconate dehydratase: AMD1_0989.
* Aminoacetone <=> Methylglyoxal. Aminoacetone + H2O + Oxygen <=> Methylglyoxal + Ammonia + Hydrogen peroxide (R02529, EC 1.4.3.4). Catalysed by monoamine oxidase: puo, AMD1_2957.
* Phylloquinone <=> Phylloquinol. Phylloquinone + NADH + H+ <=> Phylloquinol + NAD+ (R03816, EC 1.6.5.2). Catalysed by NAD(P)H dehydrogenase (quinone): wrbA.
* Glutaminyl-tRNA <=> L-Glutamyl-tRNA(Gln). Glutaminyl-tRNA + L-Glutamate + Orthophosphate + ADP <=> L-Glutamyl-tRNA(Gln) + L-Glutamine + ATP + H2O (R03905, EC 6.3.5.7). Catalysed by aspartyl-tRNA(Asn)/glutamyl-tRNA(Gln) amidotransferase subunit A: atzE (AMD1_2606), gatA (AMD1_3257); aspartyl-tRNA(Asn)/glutamyl-tRNA(Gln) amidotransferase subunit B: gatB (AMD1_3793); aspartyl-tRNA(Asn)/glutamyl-tRNA(Gln) amidotransferase subunit C: gatC (AMD1_3256).
* 2',3'-Cyclic CMP <=> 3'-CMP. 2',3'-Cyclic CMP + H2O <=> 3'-CMP (R03929, EC 3.1.4.16). Catalysed by 2',3'-cyclic-nucleotide 2'-phosphodiesterase / 3'-nucleotidase: AMD1_3583; 2',3'-cyclic-nucleotide 2'-phosphodiesterase: ymdB.
* 3'-CMP <=> Cytidine. 3'-CMP + H2O <=> Cytidine + Orthophosphate (R02370, EC 3.1.3.6). Catalysed by 2',3'-cyclic-nucleotide 2'-phosphodiesterase / 3'-nucleotidase: AMD1_3583; 5'/3'-nucleotidase: surE.
* 2-Hydroxyglutarate <=> 2-Hydroxyglutaryl-CoA. Acetyl-CoA + 2-Hydroxyglutarate <=> Acetate + 2-Hydroxyglutaryl-CoA (R04000, EC 2.8.3.12). Catalysed by glutaconate CoA-transferase, subunit A: catI (AMD1_4721); glutaconate CoA-transferase, subunit B: catJ (AMD1_4720).
* 3-Hydroxyisovaleryl-CoA <=> 3-Methylcrotonyl-CoA. 3-Hydroxyisovaleryl-CoA <=> 3-Methylcrotonyl-CoA + H2O (R04137, EC 4.2.1.17). Catalysed by enoyl-CoA hydratase: fadB; 3-hydroxyacyl-CoA dehydrogenase / enoyl-CoA hydratase / 3-hydroxybutyryl-CoA epimerase: AMD1_4939.
* 2-Aminoethylphosphonate <=> Phosphonoacetaldehyde. 2-Aminoethylphosphonate + Pyruvate <=> Phosphonoacetaldehyde + L-Alanine (R04152, EC 2.6.1.37). Catalysed by 2-aminoethylphosphonate-pyruvate transaminase: phnW (AMD1_PA0260).
* (2S,3S)-3-Hydroxy-2-methylbutanoyl-CoA <=> 2-Methylacetoacetyl-CoA. (2S,3S)-3-Hydroxy-2-methylbutanoyl-CoA + NAD+ <=> 2-Methylacetoacetyl-CoA + NADH + H+ (R04203, EC 1.1.1.35). Catalysed by 3-hydroxyacyl-CoA dehydrogenase / enoyl-CoA hydratase / 3-hydroxybutyryl-CoA epimerase: AMD1_4939.
* (2S,3S)-3-Hydroxy-2-methylbutanoyl-CoA <=> 2-Methylbut-2-enoyl-CoA. (2S,3S)-3-Hydroxy-2-methylbutanoyl-CoA <=> 2-Methylbut-2-enoyl-CoA + H2O (R04204, EC 4.2.1.17). Catalysed by enoyl-CoA hydratase: fadB; 3-hydroxyacyl-CoA dehydrogenase / enoyl-CoA hydratase / 3-hydroxybutyryl-CoA epimerase: AMD1_4939.
* 2-Methylbut-2-enoyl-CoA <=> (S)-2-Methylbutanoyl-CoA. (S)-2-Methylbutanoyl-CoA + Acceptor <=> 2-Methylbut-2-enoyl-CoA + Reduced acceptor (R03172, EC 1.3.8.7). Catalysed by acyl-CoA dehydrogenase: bbsG, AMD1_1890.
* Phenylpropanoate <=> cis-3-(Carboxy-ethyl)-3,5-cyclo-hexadiene-1,2-diol. Phenylpropanoate + Oxygen + NADH + H+ <=> cis-3-(Carboxy-ethyl)-3,5-cyclo-hexadiene-1,2-diol + NAD+ (R06782, EC 1.14.12.19). Catalysed by 3-phenylpropionate/trans-cinnamate dioxygenase ferredoxin reductase component: thcD, andAa; 3-phenylpropionate/trans-cinnamate dioxygenase ferredoxin component: nagAb, doxA.
* 5-Hydroxyindoleacetaldehyde <=> 5-Hydroxyindoleacetate. 5-Hydroxyindoleacetaldehyde + NAD+ + H2O <=> 5-Hydroxyindoleacetate + H+ + NADH (R04903, EC 1.2.1.3). Catalysed by aldehyde dehydrogenase (NAD+): aldA, dhaS, ald.
* 5-Hydroxykynurenamine <=> 4,6-Dihydroxyquinoline. 5-Hydroxykynurenamine + H2O + Oxygen <=> 4,6-Dihydroxyquinoline + Ammonia + Hydrogen peroxide + H2O (R04908, EC 1.4.3.4). Catalysed by monoamine oxidase: puo, AMD1_2957.
* 5-Hydroxykynurenamine <=> 5-Hydroxykynurenine. 5-Hydroxykynurenamine + CO2 <=> 5-Hydroxykynurenine (R04909, EC 4.1.1.28). Catalysed by aromatic-L-amino-acid/L-tryptophan decarboxylase: AMD1_3380.
* Se-Methyl-L-selenocysteine <=> Methaneselenol. Se-Methyl-L-selenocysteine + H2O <=> Pyruvate + Ammonia + Methaneselenol (R09366, EC 4.4.1.1). Catalysed by cystathionine gamma-lyase: metC, cysA.
* L-Selenocysteine <=> L-Selenocystathionine. O-Phosphorylhomoserine + L-Selenocysteine <=> L-Selenocystathionine + Orthophosphate (R04944, EC 2.5.1.48). Catalysed by cystathionine gamma-synthase: metB.
* L-Selenocystathionine <=> Selenohomocysteine. L-Selenocystathionine + H2O <=> Selenohomocysteine + Ammonia + Pyruvate (R04941, EC 4.4.1.13). Catalysed by cysteine-S-conjugate beta-lyase: metC.
* Selenohomocysteine <=> L-Selenomethionine. Selenohomocysteine + 5-Methyltetrahydropteroyltri-L-glutamate <=> L-Selenomethionine + Tetrahydropteroyltri-L-glutamate (R09365, EC 2.1.1.13). Catalysed by 5-methyltetrahydrofolate--homocysteine methyltransferase: metH, AMD1_2906, AMD1_2927.
* L-Selenomethionine <=> Methaneselenol. L-Selenomethionine + H2O <=> Methaneselenol + Ammonia + 2-Oxobutanoate (R04770, EC 4.4.1.1, 4.4.1.11). Catalysed by cystathionine gamma-lyase: metC, cysA; methionine-gamma-lyase: AMD1_4010.
* L-Selenomethionine <=> Selenomethionyl-tRNA(Met). ATP + L-Selenomethionine + tRNA(Met) <=> AMP + Diphosphate + Selenomethionyl-tRNA(Met) (R04773, EC 6.1.1.10). Catalysed by methionyl-tRNA synthetase: metG (AMD1_3466).
* L-Selenocysteine <=> L-Selenocystathionine. O-Succinyl-L-homoserine + L-Selenocysteine <=> L-Selenocystathionine + Succinate (R04946, EC 2.5.1.48). Catalysed by cystathionine gamma-synthase: metB.
* 2',3'-Cyclic GMP <=> Guanosine 3'-phosphate. 2',3'-Cyclic GMP + H2O <=> Guanosine 3'-phosphate (R05135, EC 3.1.4.16). Catalysed by 2',3'-cyclic-nucleotide 2'-phosphodiesterase / 3'-nucleotidase: AMD1_3583; 2',3'-cyclic-nucleotide 2'-phosphodiesterase: ymdB.
* Guanosine 3'-phosphate <=> Guanosine. Guanosine 3'-phosphate + H2O <=> Guanosine + Orthophosphate (R02148, EC 3.1.3.6). Catalysed by 2',3'-cyclic-nucleotide 2'-phosphodiesterase / 3'-nucleotidase: AMD1_3583; 5'/3'-nucleotidase: surE.
* trans-3-Chloroacrylic acid <=> trans-3-Chloroallyl aldehyde. trans-3-Chloroallyl aldehyde + H2O <=> trans-3-Chloroacrylic acid + 2 H+ (R05237, EC 1.2.1.3). Catalysed by aldehyde dehydrogenase (NAD+): aldA, dhaS, ald.
* trans-3-Chloroallyl aldehyde <=> trans-3-Chloro-2-propene-1-ol. trans-3-Chloro-2-propene-1-ol + NAD+ <=> trans-3-Chloroallyl aldehyde + NADH + H+ (R05233, EC 1.1.1.1). Catalysed by alcohol dehydrogenase: AMD1_5121; S-(hydroxymethyl)glutathione dehydrogenase / alcohol dehydrogenase: frmA.
* cis-3-Chloroacrylic acid <=> cis-3-Chloroallyl aldehyde. cis-3-Chloroallyl aldehyde + H2O <=> cis-3-Chloroacrylic acid + 2 H+ (R05238, EC 1.2.1.3). Catalysed by aldehyde dehydrogenase (NAD+): aldA, dhaS, ald.
* cis-3-Chloroallyl aldehyde <=> cis-3-Chloro-2-propene-1-ol. cis-3-Chloro-2-propene-1-ol + NAD+ <=> cis-3-Chloroallyl aldehyde + NADH + H+ (R05234, EC 1.1.1.1). Catalysed by alcohol dehydrogenase: AMD1_5121; S-(hydroxymethyl)glutathione dehydrogenase / alcohol dehydrogenase: frmA.
* Chloroacetic acid <=> Chloroacetaldehyde. Chloroacetaldehyde + NAD+ + H2O <=> Chloroacetic acid + NADH + H+ (R05286, EC 1.2.1.3). Catalysed by aldehyde dehydrogenase (NAD+): aldA, dhaS, ald.
* Chloroacetic acid <=> Glycolate. Chloroacetic acid + H2O <=> Glycolate + Hydrochloric acid (R05287, EC 3.8.1.2). Catalysed by 2-haloacid dehalogenase: AMD1_4421.
* cis-2-Chloro-4-carboxymethylenebut-2-en-1,4-olide <=> 2-Chloromaleylacetate. cis-2-Chloro-4-carboxymethylenebut-2-en-1,4-olide + H2O <=> 2-Chloromaleylacetate (R05511, EC 3.1.1.45). Catalysed by carboxymethylenebutenolidase: clcD.
* 4-Chlorocatechol <=> 5-Chloro-2-hydroxymuconic semialdehyde. 4-Chlorocatechol + Oxygen <=> 5-Chloro-2-hydroxymuconic semialdehyde (R05406, EC 1.13.11.2). Catalysed by catechol 2,3-dioxygenase: AMD1_2985.
* Cobalt-precorrin 3 <=> Cobalt-precorrin 4. Cobalt-precorrin 3 + S-Adenosyl-L-methionine <=> Cobalt-precorrin 4 + S-Adenosyl-L-homocysteine (R05809, EC 2.1.1.131). Catalysed by precorrin-3B C17-methyltransferase / cobalt-factor III methyltransferase: cobJ.
* L-Allothreonine <=> Glycine. L-Allothreonine <=> Glycine + Acetaldehyde (R06171, EC 4.1.2.48). Catalysed by threonine aldolase: ltaE, AMD1_2015.
* 2-Fluorobenzoate <=> 2-Fluorocyclohexadiene-cis,cis-1,2-diol-1-carboxylate. 2-Fluorobenzoate + NADH + H+ + Oxygen <=> 2-Fluorocyclohexadiene-cis,cis-1,2-diol-1-carboxylate + NAD+ (R08100, EC 1.14.12.10). Catalysed by benzoate/toluate 1,2-dioxygenase subunit alpha: benA; benzoate/toluate 1,2-dioxygenase subunit beta: cbdB; benzoate/toluate 1,2-dioxygenase reductase component: xylZ.
* 3-Fluorobenzoate <=> 5-Fluorocyclohexadiene-cis,cis-1,2-diol-1-carboxylate. 3-Fluorobenzoate + NADH + H+ + Oxygen <=> 5-Fluorocyclohexadiene-cis,cis-1,2-diol-1-carboxylate + NAD+ (R08109, EC 1.14.12.10). Catalysed by benzoate/toluate 1,2-dioxygenase subunit alpha: benA; benzoate/toluate 1,2-dioxygenase subunit beta: cbdB; benzoate/toluate 1,2-dioxygenase reductase component: xylZ.
* 5-Fluorocyclohexadiene-cis,cis-1,2-diol-1-carboxylate <=> 4-Fluorocatechol. 5-Fluorocyclohexadiene-cis,cis-1,2-diol-1-carboxylate + NAD+ <=> 4-Fluorocatechol + NADH + CO2 + H+ (R08112, EC 1.3.1.25). Catalysed by dihydroxycyclohexadiene carboxylate dehydrogenase: benD.
* 4-Fluorocatechol <=> 3-Fluoro-cis,cis-muconate. 4-Fluorocatechol + Oxygen <=> 3-Fluoro-cis,cis-muconate (R08115, EC 1.13.11.1). Catalysed by catechol 1,2-dioxygenase: catA.
* 3-Fluoro-cis,cis-muconate <=> 4-Fluoromuconolactone (R08116, EC 5.5.1.1). Catalysed by muconate cycloisomerase: catB.
* 4-Fluoromuconolactone <=> 2-Maleylacetate. 4-Fluoromuconolactone + H2O <=> 2-Maleylacetate + Hydrofluoric acid (R08121, EC 3.1.1.45). Catalysed by carboxymethylenebutenolidase: clcD.
* 4-Fluorobenzoate <=> 4-Fluorocyclohexadiene-cis,cis-1,2-diol-1-carboxylate. 4-Fluorobenzoate + NADH + H+ + Oxygen <=> 4-Fluorocyclohexadiene-cis,cis-1,2-diol-1-carboxylate + NAD+ (R08110, EC 1.14.12.10). Catalysed by benzoate/toluate 1,2-dioxygenase subunit alpha: benA; benzoate/toluate 1,2-dioxygenase subunit beta: cbdB; benzoate/toluate 1,2-dioxygenase reductase component: xylZ.
* 4-Fluorocyclohexadiene-cis,cis-1,2-diol-1-carboxylate <=> 4-Fluorocatechol. 4-Fluorocyclohexadiene-cis,cis-1,2-diol-1-carboxylate + NAD+ <=> 4-Fluorocatechol + NADH + CO2 + H+ (R08113, EC 1.3.1.25). Catalysed by dihydroxycyclohexadiene carboxylate dehydrogenase: benD.
* 1D-chiro-Inositol <=> 1-Keto-D-chiro-inositol. 1D-chiro-Inositol + NAD+ <=> 1-Keto-D-chiro-inositol + NADH + H+ (R09951, EC 1.1.1.369). Catalysed by myo-inositol 2-dehydrogenase / D-chiro-inositol 1-dehydrogenase: idhA.
* 1-Keto-D-chiro-inositol <=> 2,4,6/3,5-Pentahydroxycyclohexanone (R09952, EC 5.3.99.11). Catalysed by 2-keto-myo-inositol isomerase: AMD1_2133.
* 2-Dehydro-3-deoxy-L-fuconate <=> 2,4-Diketo-3-deoxy-L-fuconate. 2-Dehydro-3-deoxy-L-fuconate + NAD+ <=> 2,4-Diketo-3-deoxy-L-fuconate + NADH + H+ (R10690, EC 1.1.1.434). Catalysed by 2-dehydro-3-deoxy-L-fuconate 4-dehydrogenase: AMD1_0995.
* (S)-2-Aminobutanoate <=> 2-Oxobutanoate. (S)-2-Aminobutanoate + 2-Oxoglutarate <=> 2-Oxobutanoate + L-Glutamate (R10991, EC 2.6.1.42). Catalysed by branched-chain amino acid aminotransferase: ilvE, AMD1_4420.
* (S)-2-Aminobutanoate <=> gamma-L-Glutamyl-L-2-aminobutyrate. ATP + L-Glutamate + (S)-2-Aminobutanoate <=> ADP + Orthophosphate + gamma-L-Glutamyl-L-2-aminobutyrate (R10993, EC 6.3.2.2). Catalysed by glutamate---cysteine ligase: AMD1_4663.
* gamma-L-Glutamyl-L-2-aminobutyrate <=> Ophthalmate. ATP + gamma-L-Glutamyl-L-2-aminobutyrate + Glycine <=> ADP + Orthophosphate + Ophthalmate (R10994, EC 6.3.2.3). Catalysed by glutathione synthase: gshB.
* H. pylori KDO2-lipid IVA <=> Stearoyl-KDO2-lipid IVA. Octadecanoyl-[acyl-carrier protein] + H. pylori KDO2-lipid IVA <=> Stearoyl-KDO2-lipid IVA + Acyl-carrier protein (R12193, EC 2.3.1.-). Catalysed by Kdo2-lipid IVA lauroyltransferase/acyltransferase: AMD1_2963.
* Acyl-[acyl-carrier protein] <=> Acyl phosphate. Acyl-[acyl-carrier protein] + Orthophosphate <=> Acyl phosphate + Acyl-carrier protein (R12240, EC 2.3.1.274). Catalysed by phosphate acyltransferase: plsX (AMD1_3968).
* beta-L-Fucopyranose <=> L-Fucono-1,5-lactone. beta-L-Fucopyranose + NADP+ <=> L-Fucono-1,5-lactone + NADPH + H+ (R13105, EC 1.1.1.435). Catalysed by L-fucose dehydrogenase: AMD1_0988.
* Acyl-[acyl-carrier protein] + Malonyl-[acyl-carrier protein] <=> 3-Oxoacyl-[acyl-carrier protein] + CO2 + Acyl-carrier protein (R02768, EC 2.3.1.179, 2.3.1.41). Catalysed by 3-oxoacyl-[acyl-carrier-protein] synthase I: fabB, AMD1_3436; 3-oxoacyl-[acyl-carrier-protein] synthase II: fabF.

Other genes on the map
* fixN (AMD1_0845): Cytochrome c oxidase subunit 1 homolog, bacteroid [K00404; EC 7.1.1.9]
* AMD1_0844: Cytochrome c oxidase subunit CcoO [K00405]
* fixPc (AMD1_0842): Cbb3-type cytochrome c oxidase subunit FixPc [K00406]
* AMD1_0843: Cytochrome c oxidase subunit CcoQ [K00407]
* petA (AMD1_2302): Ubiquinol-cytochrome c reductase iron-sulfur subunit [K00411; EC 7.1.1.8]
* petB (AMD1_2303): Cytochrome b [K00412]
* AMD1_2304: ubiquinol cytochrome C oxidoreductase, cytochrome C1 subunit [K00413]
* atpB (AMD1_1652): ATP synthase subunit a 2 [K02108]
* atpB (AMD1_4590): ATP synthase subunit a [K02108]
* atpF (AMD1_4587): ATP synthase subunit b 2 [K02109]
* atpF (AMD1_4588): ATP synthase subunit b 1 [K02109]
* atpE (AMD1_4589): ATP synthase subunit c [K02110]
* atpA (AMD1_1245): ATP synthase F1 complex subunit alpha [K02111; EC 7.1.2.2, 7.2.2.1]
* atpD (AMD1_1247): ATP synthase F1 complex subunit beta [K02112; EC 7.1.2.2, 7.2.2.1]
* atpH (AMD1_1244): ATP synthase subunit delta [K02113]
* atpC (AMD1_1248): ATP synthase epsilon chain [K02114]
* atpG (AMD1_1246): ATP synthase gamma chain [K02115]
* ctaG (AMD1_4525): Cytochrome c oxidase assembly protein CtaG [K02258]
* coxN (AMD1_1616): Alternative cytochrome c oxidase subunit 1 [K02274; EC 7.1.1.9]
* cyoB (AMD1_4527): cytochrome bo3 ubiquinol oxidase subunit 1 [K02274; EC 7.1.1.9]
* coxM (AMD1_1615): Alternative cytochrome c oxidase subunit 2 [K02275; EC 7.1.1.9]
* ctaC (AMD1_4528): putative cytochrome c oxidase subunit 2 [K02275; EC 7.1.1.9]
* AMD1_1617: Alternative cytochrome c oxidase polypeptide CoxO [K02276; EC 7.1.1.9]
* AMD1_1618: Alternative cytochrome c oxidase polypeptide CoxP [K02276; EC 7.1.1.9]
* ctaE (AMD1_4524): Cytochrome c oxidase subunit 3 [K02276; EC 7.1.1.9]
* AMD1_1619: Putative small integral membrane protein [K02277; EC 7.1.1.9]
* fucU (AMD1_0998): D-ribose pyranase [K02431; EC 5.1.3.29]
* AMD1_4456: D-ribose pyranase [K02431; EC 5.1.3.29]
* AMD1_2700: Cell division protein FtsI (Peptidoglycan synthetase) [K03587; EC 3.4.16.4]
* mtgA (AMD1_1350): Biosynthetic peptidoglycan transglycosylase [K03814; EC 2.4.99.28]
* vanB (AMD1_1852): Vanillate O-demethylase oxidoreductase [K03863]
* vanB (AMD1_2518): Vanillate O-demethylase oxidoreductase [K03863]
* vanB (AMD1_4025): Vanillate O-demethylase oxidoreductase [K03863]
* AMD1_0247: NADH dehydrogenase [K03885; EC 1.6.5.9]
* AMD1_0262: Multimodular transpeptidase-transglycosylase [K05366; EC 2.4.99.28, 3.4.16.4]
* mrcA (AMD1_3574): Penicillin-insensitive transglycosylase / Penicillin-sensitive transpeptidase [K05366; EC 2.4.99.28, 3.4.16.4]
* AMD1_4393: Multimodular transpeptidase-transglycosylase [K05366; EC 2.4.99.28, 3.4.16.4]
* pbpF (AMD1_2630): Penicillin-insensitive transglycosylase [K05367; EC 2.4.99.28]
* dacA (AMD1_0305): D-alanyl-D-alanine carboxypeptidase DacA [K07258; EC 3.4.16.4]
* AMD1_3266: D-alanyl-D-alanine carboxypeptidase [K07258; EC 3.4.16.4]
* AMD1_3463: D-alanyl-D-alanine carboxypeptidase [K07258; EC 3.4.16.4]
* cycA (AMD1_1622): Cytochrome c-550 [K08738]
* cycM (AMD1_5130): Cytochrome c homolog [K08738]

Modules complete in this genome
* Valine/isoleucine biosynthesis, pyruvate => valine / 2-oxobutanoate => isoleucine (M00019)
* Serine biosynthesis, glycerate-3P => serine (M00020)
* Cysteine biosynthesis, serine => cysteine (M00021)
* Shikimate pathway, phosphoenolpyruvate + erythrose-4P => chorismate (M00022)
* Tryptophan biosynthesis, chorismate => tryptophan (M00023)
* Histidine biosynthesis, PRPP => histidine (M00026)
* Ornithine biosynthesis, glutamate => ornithine (M00028)
* Methionine degradation (M00035)
* Pyrimidine degradation, uracil => beta-alanine, thymine => 3-aminoisobutanoate (M00046)
* De novo purine biosynthesis, PRPP + glutamine => IMP (M00048)
* Adenine ribonucleotide biosynthesis, IMP => ADP,ATP (M00049)
* Guanine ribonucleotide biosynthesis, IMP => GDP,GTP (M00050)
* Pyrimidine ribonucleotide biosynthesis, UMP => UDP/UTP,CDP/CTP (M00052)
* Cytochrome c oxidase, cbb3-type (M00156)
* beta-Oxidation, acyl-CoA synthesis (M00086)
* C1-unit interconversion, prokaryotes (M00140)
* Cysteine biosynthesis, homocysteine + serine => cysteine (M00338)
* Histidine degradation, histidine => N-formiminoglutamate => glutamate (M00045)
* NADH:quinone oxidoreductase, prokaryotes (M00144)
* Succinate dehydrogenase, prokaryotes (M00149)
* Citrate cycle, first carbon oxidation, oxaloacetate => 2-oxoglutarate (M00010)
* Citrate cycle, second carbon oxidation, 2-oxoglutarate => oxaloacetate (M00011)
* Glyoxylate cycle (M00012)
* Glycolysis, core module involving three-carbon compounds (M00002)
* Gluconeogenesis, oxaloacetate => fructose-6P (M00003)
* Pentose phosphate pathway (Pentose phosphate cycle) (M00004)
* PRPP biosynthesis, ribose-5P => PRPP (M00005)
* Pentose phosphate pathway, oxidative phase, glucose-6P => ribulose-5P (M00006)
* Glycolysis (Embden-Meyerhof pathway), glucose => pyruvate (M00001)
* NAD biosynthesis, aspartate => quinolinate => NAD (M00115)
* Glutathione biosynthesis, glutamate => glutathione (M00118)
* Pentose phosphate pathway, non-oxidative phase, fructose-6P => ribose-5P (M00007)
* Entner-Doudoroff pathway, glucose-6P => glyceraldehyde-3P + pyruvate (M00008)
* Citrate cycle (TCA cycle, Krebs cycle) (M00009)
* Proline biosynthesis, glutamate => proline (M00015)
* Lysine biosynthesis, succinyl-DAP pathway, aspartate => lysine (M00016)
* Methionine biosynthesis, aspartate => homoserine => methionine (M00017)
* Threonine biosynthesis, aspartate => homoserine => threonine (M00018)
* Coenzyme A biosynthesis, pantothenate => CoA (M00120)
* Biotin biosynthesis, pimeloyl-ACP/CoA => biotin (M00123)
* Propanoyl-CoA metabolism, propanoyl-CoA => succinyl-CoA (M00741)
* Cytochrome bc1 complex respiratory unit (M00151)
* Cytochrome c oxidase, prokaryotes (M00155)
* UDP-Glc biosynthesis, Glc => UDP-Glc (M00549)
* Galactonate degradation, De Ley-Doudoroff pathway, galactonate => glycerate-3P (M00552)
* Betaine biosynthesis, choline => betaine (M00555)
* Glycine cleavage system (M00621)
* Assimilatory nitrate reduction, nitrate => ammonia (M00531)
* Benzoate degradation, benzoate => catechol / methylbenzoate => methylcatechol (M00551)
* Catechol ortho-cleavage, catechol => 3-oxoadipate (M00568)
* Isoleucine biosynthesis, threonine => 2-oxobutanoate => isoleucine (M00570)
* F-type ATPase, prokaryotes and chloroplasts (M00157)
* Phosphate acetyltransferase-acetate kinase pathway, acetyl-CoA => acetate (M00579)
* Leucine biosynthesis, 2-oxoisovalerate => 2-oxoisocaproate (M00432)
* Fatty acid biosynthesis, initiation (M00082)
* Fatty acid biosynthesis, elongation (M00083)
* CAM (Crassulacean acid metabolism), dark (M00168)
* Pyruvate oxidation, pyruvate => acetyl-CoA (M00307)
* Phosphatidylcholine (PC) biosynthesis, PE => PC (M00091)
* Phosphatidylethanolamine (PE) biosynthesis, PA => PS => PE (M00093)
* CAM (Crassulacean acid metabolism), light (M00169)
* Arginine biosynthesis, ornithine => arginine (M00844)
* dTDP-L-Rha biosynthesis, Glc-1P => dTDP-L-Rha (M00793)
* Glycogen biosynthesis, glucose-1P => glycogen/starch (M00854)
* Lipoic acid biosynthesis, plants and bacteria, octanoyl-ACP => dihydrolipoyl-E2/H (M00881)
* Molybdenum cofactor biosynthesis, GTP => molybdenum cofactor (M00880)
* Proline degradation, proline => glutamate (M00970)
* Guanine ribonucleotide degradation, GMP => Urate (M00959)
* UDP-GlcNAc biosynthesis, prokaryotes, Fru-6P => UDP-GlcNAc (M00909)
* Adenine ribonucleotide degradation, AMP => Urate (M00958)
* UDP-MurNAc biosynthesis, Fru-6P => UDP-MurNAc (M00995)
* UDP-GlcA/GalA biosynthesis, UDP-Glc => UDP-GlcA => UDP-GalA (M00999)

Related pathways
* Glycolysis / Gluconeogenesis; Citrate cycle (TCA cycle); Pentose phosphate pathway; Pentose and glucuronate interconversions; Fructose and mannose metabolism; Galactose metabolism; Ascorbate and aldarate metabolism; Fatty acid biosynthesis; Fatty acid degradation; Ubiquinone and other terpenoid-quinone biosynthesis; Oxidative phosphorylation; Arginine biosynthesis; Purine metabolism; Pyrimidine metabolism; Alanine, aspartate and glutamate metabolism; Glycine, serine and threonine metabolism; Monobactam biosynthesis; Cysteine and methionine metabolism; Valine, leucine and isoleucine degradation; Valine, leucine and isoleucine biosynthesis; Lysine biosynthesis; Lysine degradation; Arginine and proline metabolism; Carbapenem biosynthesis; Histidine metabolism; Tyrosine metabolism; Phenylalanine metabolism; Chlorocyclohexane and chlorobenzene degradation; Benzoate degradation; Fluorobenzoate degradation; Tryptophan metabolism; Phenylalanine, tyrosine and tryptophan biosynthesis; Novobiocin biosynthesis; beta-Alanine metabolism; Taurine and hypotaurine metabolism; Phosphonate and phosphinate metabolism; Selenocompound metabolism; Cyanoamino acid metabolism; D-Amino acid metabolism; Glutathione metabolism; Starch and sucrose metabolism; Amino sugar and nucleotide sugar metabolism; Streptomycin biosynthesis; Polyketide sugar unit biosynthesis; Acarbose and validamycin biosynthesis; Lipopolysaccharide biosynthesis; O-Antigen nucleotide sugar biosynthesis; Exopolysaccharide biosynthesis; Peptidoglycan biosynthesis; Teichoic acid biosynthesis; Glycerolipid metabolism; Inositol phosphate metabolism; Glycerophospholipid metabolism; Pyruvate metabolism; Dioxin degradation; Xylene degradation; Toluene degradation; Polycyclic aromatic hydrocarbon degradation; Chloroalkane and chloroalkene degradation; Naphthalene degradation; Aminobenzoate degradation; Glyoxylate and dicarboxylate metabolism; Propanoate metabolism; Styrene degradation; Butanoate metabolism; C5-Branched dibasic acid metabolism; One carbon pool by folate; Methane metabolism; Thiamine metabolism; Riboflavin metabolism; Vitamin B6 metabolism; Nicotinate and nicotinamide metabolism; Pantothenate and CoA biosynthesis; Biotin metabolism; Lipoic acid metabolism; Folate biosynthesis; Porphyrin metabolism; Terpenoid backbone biosynthesis; Carotenoid biosynthesis; Pinene, camphor and geraniol degradation; Nitrogen metabolism; Sulfur metabolism; Caprolactam degradation; Biosynthesis of various plant secondary metabolites; Biosynthesis of unsaturated fatty acids; Biosynthesis of siderophore group nonribosomal peptides; Biosynthesis of enediyne antibiotics
